One subsystem of 446.995 (emmamglass/PATHGENN), a genome-scale metabolic model of Legionella pneumophila: 11 reactions and 14 genes.
The model file names no subsystems; reactions are grouped by the subsystem or pathway that their identifiers have in BiGG, VMH, KEGG or MetaCyc, so a group may be only a fragment of its pathway.
Gene identifiers with a prefix, such as lpc:LPC_2770, appear to be sequence matches in KEGG and can belong to other species.

1. 2-Oxoadipate Dehydrogenase Complex, EC 1.2.4.2, 1.8.1.4, 2.3.1.61
   2-Oxoadipate + NAD + CoA ⇌ Glutaryl-CoA + NADH + CO2  (cytosol)
   Genes: lpc:LPC_2770

2. 2-Aminomuconate Aminohydrolase, EC 3.5.99.5
   o-Aminomuconate + H2O → 4-Oxalocrotonate + NH3  (cytosol)
   Genes: xba:C7S18_00565

3. Indole Acetamide Hydrolase, EC 3.5.1.4
   Indole-3-acetamide + H2O → Indoleacetate + NH3  (cytosol)
   Genes: vei:Veis_0353 or lpf:lpl2277 or lagg:B0E33_10030 or lpf:lpl2764

4. Indole-3-acetaldehyde:NAD+ oxidoreductase, EC 1.2.1.3
   Indoleacetaldehyde + H2O + NAD ⇌ NADH + 2 H+ + Indoleacetate  (cytosol)
   Genes: bxe:Bxe_A0172 or lpo:LPO_1336

5. 3-Indoleacetonitrile aminohydrolase, EC 3.5.5.1
   3-Indoleacetonitrile + 2 H2O ⇌ NH3 + Indoleacetate  (cytosol)
   Genes: dar:Daro_3329

6. Hydorogen-peroxide:hydrogen-peroxide oxidoreductase, EC 1.11.1.21, 1.11.1.6
   2 3-Hydroxyanthranilate + 4 O2 → 2 O2- + Cinnavalininate + 2 H2O2 + 2 H+  (cytosol)
   Genes: lpf:lpl2313 or rsa:RSal33209_0845 or lpn:lpg0194

7. 5-Hydroxyindoleacetaldehyde:NAD+ oxidoreductase, EC 1.2.1.3
   5-Hydroxyindoleacetaldehyde + H2O + NAD ⇌ 5-Hydroxyindoleacetate + NADH + 2 H+  (cytosol)
   Genes: bxe:Bxe_A0172 or lpo:LPO_1336

8. Arylformamidase, EC 3.5.1.9
   N-Formylkynurenine + H2O ⇌ Formate + H+ + L-Kynurenine  (cytosol)
   Genes: nbv:T478_1476

9. Aryl-formylamine amidohydrolase, EC 3.5.1.9
   5-Hydroxy-N-formylkynurenine + H2O ⇌ 5-Hydroxykynurenine + Formate + H+  (cytosol)
   Genes: nbv:T478_1476

10. N-Formylanthranilate amidohydrolase, EC 3.5.1.9
   Formylanthranilate + H2O ⇌ Formate + H+ + Anthranilate  (cytosol)
   Genes: nbv:T478_1476

11. L-Kynurenine,NADPH:oxygen oxidoreductase (3-hydroxylating), EC 1.14.13.9
   L-Kynurenine + NADPH + O2 + H+ → 3-Hydroxy-L-kynurenine + H2O + NADP  (cytosol)
   Genes: lpm:LP6_0881

Genes: lpc:LPC_2770, xba:C7S18_00565, vei:Veis_0353, lpf:lpl2277, lagg:B0E33_10030, lpf:lpl2764, lpf:lpl2313, rsa:RSal33209_0845, lpn:lpg0194, bxe:Bxe_A0172, lpo:LPO_1336, lpm:LP6_0881, nbv:T478_1476, dar:Daro_3329

Subsystem: Tryptophan metabolism